Cardiolipin Biosynthesis CL(a-13:0/16:0/i-19:0/a-21:0) (SMP0685131)

Organism: Rattus norvegicus
Category: Metabolite Pathway / Metabolic
Propagated by homology from SMP0234843

Summary
Cardiolipin (CL) is an important component of the inner mitochondrial membrane where it constitutes about 20% of the total lipid composition. It is essential for the optimal function of numerous enzymes that are involved in mitochondrial energy metabolism (Wikipedia). Cardiolipin biosynthesis occurs mainly in the mitochondria, but there also exists an alternative synthesis route for CDP-diacylglycerol that takes place in the endoplasmic reticulum. This second route may supplement this pathway. All membrane-localized enzymes are coloured dark green in the image. First, dihydroxyacetone phosphate (or glycerone phosphate) from glycolysis is used by the cytosolic enzyme glycerol-3-phosphate dehydrogenase [NAD(+)] to synthesize sn-glycerol 3-phosphate. Second, the mitochondrial outer membrane enzyme glycerol-3-phosphate acyltransferase esterifies an acyl-group to the sn-1 position of sn-glycerol 3-phosphate to form 1-acyl-sn-glycerol 3-phosphate (lysophosphatidic acid or LPA). Third, the enzyme 1-acyl-sn-glycerol-3-phosphate acyltransferase converts LPA into phosphatidic acid (PA or 1,2-diacyl-sn-glycerol 3-phosphate) by esterifying an acyl-group to the sn-2 position of the glycerol backbone. PA is then transferred to the inner mitochondrial membrane to continue cardiolipin synthesis. Fourth, magnesium-dependent phosphatidate cytidylyltransferase catalyzes the conversion of PA into CDP-diacylglycerol. Fifth, CDP-diacylglycerol--glycerol-3-phosphate 3-phosphatidyltransferase synthesizes phosphatidylglycerophosphate (PGP). Sixth, phosphatidylglycerophosphatase and protein-tyrosine phosphatase dephosphorylates PGP to form phosphatidylglycerol (PG). Last, cardiolipin synthase catalyzes the synthesis of cardiolipin by transferring a phosphatidyl group from a second CDP-diacylglycerol to PG. It requires a divalent metal cation cofactor.

References
PMID 15057822, PMID 22673903, PMID 15489334, PMID 15632090